One subsystem of 155615.5 (emmamglass/PATHGENN), a genome-scale metabolic model of Fusobacterium nucleatum: 3 reactions and 3 genes.
The model file names no subsystems; reactions are grouped by the subsystem or pathway that their identifiers have in BiGG, VMH, KEGG or MetaCyc, so a group may be only a fragment of its pathway.
The model names genes by KEGG entries, such as pam:PANA_1376. These are probably homologs, not this organism's own genes.

- Alkanesulfonate + O2 + FMNH2 <-> H2O + FMN + Sulfite + RCHO in the cytosol. alkanesulfonate, reduced-FMN:oxygen oxidoreductase (EC 1.14.14.5), encoded by pam:PANA_1376.
- H2O + 3-phosphoadenylylsulfate -> Phosphate + APS in the cytosol. 3'-Phospho-5'-Adenylyl Sulfate 3'-Phosphohydrolase (EC 3.1.3.7), encoded by pdf:CD630DERM_13110 or fnc:HMPREF0946_00473.
- H2O + Homocysteine -> NH3 + H+ + 2-Oxobutyrate + H2S in the cytosol. L-Homocysteine Hydrogen-Sulfide-Lyase (Deaminating; 2-Oxobutanoate-Forming) (EC 4.4.1.2), no gene assigned.

Genes: pam:PANA_1376, pdf:CD630DERM_13110, fnc:HMPREF0946_00473

Subsystem: Sulfur metabolism